Cardiolipin Biosynthesis CL(16:0/16:0/20:2(11Z,14Z)/22:5(4Z,7Z,10Z,13Z,16Z)) (SMP0205983)

Organism: Homo sapiens
Category: Metabolite Pathway / Metabolic

Summary:
Cardiolipin (CL) is an important component of the inner mitochondrial membrane where it constitutes about 20% of the total lipid composition. It is essential for the optimal function of numerous enzymes that are involved in mitochondrial energy metabolism (Wikipedia). Cardiolipin biosynthesis occurs mainly in the mitochondria, but there also exists an alternative synthesis route for CDP-diacylglycerol that takes place in the endoplasmic reticulum. This second route may supplement this pathway. All membrane-localized enzymes are coloured dark green in the image. First, dihydroxyacetone phosphate (or glycerone phosphate) from glycolysis is used by the cytosolic enzyme glycerol-3-phosphate dehydrogenase [NAD(+)] to synthesize sn-glycerol 3-phosphate. Second, the mitochondrial outer membrane enzyme glycerol-3-phosphate acyltransferase esterifies an acyl-group to the sn-1 position of sn-glycerol 3-phosphate to form 1-acyl-sn-glycerol 3-phosphate (lysophosphatidic acid or LPA). Third, the enzyme 1-acyl-sn-glycerol-3-phosphate acyltransferase converts LPA into phosphatidic acid (PA or 1,2-diacyl-sn-glycerol 3-phosphate) by esterifying an acyl-group to the sn-2 position of the glycerol backbone. PA is then transferred to the inner mitochondrial membrane to continue cardiolipin synthesis. Fourth, magnesium-dependent phosphatidate cytidylyltransferase catalyzes the conversion of PA into CDP-diacylglycerol. Fifth, CDP-diacylglycerol--glycerol-3-phosphate 3-phosphatidyltransferase synthesizes phosphatidylglycerophosphate (PGP). Sixth, phosphatidylglycerophosphatase and protein-tyrosine phosphatase dephosphorylates PGP to form phosphatidylglycerol (PG). Last, cardiolipin synthase catalyzes the synthesis of cardiolipin by transferring a phosphatidyl group from a second CDP-diacylglycerol to PG. It requires a divalent metal cation cofactor.

Proteins:
Glycerol-3-phosphate dehydrogenase [NAD(+)], cytoplasmic (GPD1, P21695)

Metabolites:
Dihydroxyacetone phosphate; Hydrogen Ion; NADH

References:
PMID 16678169, PMID 21173190, PMID 22409430, PMID 16460752, PMID 24549054, PMID 7772607, PMID 14702039